One subsystem of KBase model GCF_000023445.1, a genome-scale metabolic model of Maridesulfovibrio salexigens DSM 2638: 12 reactions and 9 genes.
The model file names no subsystems; reactions are grouped by the subsystem or pathway that their identifiers have in BiGG, VMH, KEGG or MetaCyc, so a group may be only a fragment of its pathway.

reaction | equation | compartment | EC | gene rule | PMID
ATP:NAD+ 2'-phosphotransferase | ATP + NAD <-> NADP + ADP + H+ | cytosol | 2.7.1.23 | DESAL_RS05140 | -
L-aspartate:oxygen oxidoreductase | O2 + L-Aspartate -> H2O2 + H+ + Iminoaspartate | cytosol | 1.4.3.16 | DESAL_RS09925 | -
glycerone phosphate:iminosuccinate alkyltransferase (cyclizing) | Glycerone-phosphate + Iminoaspartate -> 2 H2O + Phosphate + Quinolinate | cytosol | 2.5.1.72 | DESAL_RS09920 | -
Nicotinate-nucleotide:pyrophosphate phosphoribosyltransferase (carboxylating) | H+ + PRPP + Quinolinate -> CO2 + PPi + Nicotinate ribonucleotide | cytosol | 2.4.2.19 | DESAL_RS09915 | -
Nicotinate D-ribonucleotide phosphohydrolase | H2O + Nicotinate ribonucleotide <-> Phosphate + Nicotinate D-ribonucleoside | cytosol | 3.1.3.5 | DESAL_RS08645 | -
Nicotinate D-ribonucleoside:orthophosphate ribosyltransferase | Phosphate + Nicotinate D-ribonucleoside <-> H+ + Niacin + Ribose 1-phosphate | cytosol | 2.4.2.1 | DESAL_RS14415 | -
N-Ribosylnicotinamide:orthophosphate ribosyltransferase | Phosphate + N-Ribosylnicotinamide <-> H+ + Nicotinamide + Ribose 1-phosphate | cytosol | 2.4.2.1 | DESAL_RS14415 | -
ATP:nicotinamide-nucleotide adenylyltransferase | ATP + Nicotinate ribonucleotide <-> PPi + Deamido-NAD | cytosol | 2.7.7.1, 2.7.7.18 | DESAL_RS07710 | -
Deamido-NAD+:L-glutamine amido-ligase (AMP-forming) | H2O + ATP + L-Glutamine + Deamido-NAD -> NAD + PPi + AMP + L-Glutamate + 2 H+ | cytosol | 6.3.5.1 | DESAL_RS14530 | -
deamido-NAD+:ammonia ligase (AMP-forming) | ATP + NH3 + Deamido-NAD -> NAD + PPi + AMP + 2 H+ | cytosol | 6.3.1.5, 6.3.5.1 | DESAL_RS14530 | -
Nicotinamide ribonucleotide phosphohydrolase | H2O + Nicotinamide ribonucleotide -> Phosphate + N-Ribosylnicotinamide | cytosol | 3.1.3.5 | DESAL_RS08645 | -
ATP:N-ribosylnicotinamide 5'-phosphotransferase | ATP + N-Ribosylnicotinamide <-> ADP + H+ + Nicotinamide ribonucleotide | cytosol | 2.7.1.22 | DESAL_RS16140 | -

Subsystem: Nicotinate and nicotinamide metabolism